One subsystem of NFructModel (HelgeMonsson/MasterThesis), a genome-scale metabolic model of Escherichia coli str. K-12 substr. MG1655: 366 reactions and 299 genes (part 1 of 3).
The model file names no subsystems; reactions are grouped by the subsystem or pathway that their identifiers have in BiGG, VMH, KEGG or MetaCyc, so a group may be only a fragment of its pathway.

1. 1,2 diacylglycerol transport via flipping (periplasm to cytoplasm, n-C12:0)
   1,2-Diacyl-sn-glycerol (didodecanoyl, n-C12:0) [periplasm] -> 1,2-Diacyl-sn-glycerol (didodecanoyl, n-C12:0) [cytosol]

2. 1,2 diacylglycerol transport via flipping (periplasm to cytoplasm, n-C14:0)
   1,2-Diacyl-sn-glycerol (ditetradecanoyl, n-C14:0) [periplasm] -> 1,2-Diacyl-sn-glycerol (ditetradecanoyl, n-C14:0) [cytosol]

3. 1,2 diacylglycerol transport via flipping (periplasm to cytoplasm, n-C14:1)
   1,2-Diacyl-sn-glycerol (ditetradec-7-enoyl, n-C14:1) [periplasm] -> 1,2-Diacyl-sn-glycerol (ditetradec-7-enoyl, n-C14:1) [cytosol]

4. 1,2 diacylglycerol transport via flipping (periplasm to cytoplasm, n-C16:0)
   1,2-Diacyl-sn-glycerol (dihexadecanoyl, n-C16:0) [periplasm] -> 1,2-Diacyl-sn-glycerol (dihexadecanoyl, n-C16:0) [cytosol]

5. 1,2 diacylglycerol transport via flipping (periplasm to cytoplasm, n-C16:1)
   1,2-Diacyl-sn-glycerol (dihexadec-9-enoyl, n-C16:1) [periplasm] -> 1,2-Diacyl-sn-glycerol (dihexadec-9-enoyl, n-C16:1) [cytosol]

6. 1,2 diacylglycerol transport via flipping (periplasm to cytoplasm, n-C18:0)
   1,2-Diacyl-sn-glycerol (dioctadecanoyl, n-C18:0) [periplasm] -> 1,2-Diacyl-sn-glycerol (dioctadecanoyl, n-C18:0) [cytosol]

7. 1,2 diacylglycerol transport via flipping (periplasm to cytoplasm, n-C18:1)
   1,2-Diacyl-sn-glycerol (dioctadec-11-enoyl, n-C18:1) [periplasm] -> 1,2-Diacyl-sn-glycerol (dioctadec-11-enoyl, n-C18:1) [cytosol]

8. (R)-Propane-1,2-diol facilitated transport (periplasm)
   (R)-Propane-1,2-diol [periplasm] <-> (R)-Propane-1,2-diol [cytosol]

9. (S)-Propane-1,2-diol facilitated transport (periplasm)
   (S)-Propane-1,2-diol [periplasm] <-> (S)-Propane-1,2-diol [cytosol]

10. 1,4-alpha-D-glucan transport via ABC system (periplasm)
   1,4-alpha-D-glucan [periplasm] + ATP [cytosol] + H2O [cytosol] -> 1,4-alpha-D-glucan [cytosol] + ADP [cytosol] + H+ [cytosol] + Phosphate [cytosol]
   Genes: malG [b4032] and malE [b4034] and malK [b4035] and malF [b4033]

11. 2,3-diaminopropionate transport in via proton symport
   2,3-diaminopropionate [periplasm] + H+ [periplasm] -> 2,3-diaminopropionate [cytosol] + H+ [cytosol]

12. Na+/ 2,3-Dioxo-L-gulonate symport (periplasm)
   2,3-Dioxo-L-gulonate [periplasm] + Sodium [periplasm] -> 2,3-Dioxo-L-gulonate [cytosol] + Sodium [cytosol]
   Genes: yiaM [b3577] and yiaO [b3579] and yiaN [b3578]

13. 2-Acyl-sn-glycero-3-phosphatidate (n-C12:0) transporter via facilitated diffusion (periplasm)
   2-dodecanoyl-sn-glycerol 3-phosphate [periplasm] -> 2-dodecanoyl-sn-glycerol 3-phosphate [cytosol]
   Genes: lplT [b2835]

14. 2-Acyl-sn-glycero-3-phosphatidate (n-C14:0) transporter via facilitated diffusion (periplasm)
   2-tetradecanoyl-sn-glycerol 3-phosphate [periplasm] -> 2-tetradecanoyl-sn-glycerol 3-phosphate [cytosol]
   Genes: lplT [b2835]

15. 2-Acyl-sn-glycero-3-phosphatidate (n-C14:1) transporter via facilitated diffusion (periplasm)
   2-tetradec-7-enoyl-sn-glycerol 3-phosphate [periplasm] -> 2-tetradec-7-enoyl-sn-glycerol 3-phosphate [cytosol]
   Genes: lplT [b2835]

16. 2-Acyl-sn-glycero-3-phosphatidate (n-C16:0) transporter via facilitated diffusion (periplasm)
   2-hexadecanoyl-sn-glycerol 3-phosphate [periplasm] -> 2-hexadecanoyl-sn-glycerol 3-phosphate [cytosol]
   Genes: lplT [b2835]

17. 2-Acyl-sn-glycero-3-phosphatidate (n-C16:1) transporter via facilitated diffusion (periplasm)
   2-hexadec-9-enoyl-sn-glycerol 3-phosphate [periplasm] -> 2-hexadec-9-enoyl-sn-glycerol 3-phosphate [cytosol]
   Genes: lplT [b2835]

18. 2-Acyl-sn-glycero-3-phosphatidate (n-C18:0) transporter via facilitated diffusion (periplasm)
   2-octadecanoyl-sn-glycerol 3-phosphate [periplasm] -> 2-octadecanoyl-sn-glycerol 3-phosphate [cytosol]
   Genes: lplT [b2835]

19. 2-Acyl-sn-glycero-3-phosphatidate (n-C18:1) transporter via facilitated diffusion (periplasm)
   2-octadec-11-enoyl-sn-glycerol 3-phosphate [periplasm] -> 2-octadec-11-enoyl-sn-glycerol 3-phosphate [cytosol]
   Genes: lplT [b2835]

20. 2-Acyl-sn-glycero-3-phosphoethanolamine (n-C12:0) transporter via facilitated diffusion (periplasm)
   2-Acyl-sn-glycero-3-phosphoethanolamine (n-C12:0) [periplasm] -> 2-Acyl-sn-glycero-3-phosphoethanolamine (n-C12:0) [cytosol]
   Genes: lplT [b2835]

21. 2-Acyl-sn-glycero-3-phosphoethanolamine (n-C14:0) transporter via facilitated diffusion (periplasm)
   2-Acyl-sn-glycero-3-phosphoethanolamine (n-C14:0) [periplasm] -> 2-Acyl-sn-glycero-3-phosphoethanolamine (n-C14:0) [cytosol]
   Genes: lplT [b2835]

22. 2-Acyl-sn-glycero-3-phosphoethanolamine (n-C14:1) transporter via facilitated diffusion (periplasm)
   2-Acyl-sn-glycero-3-phosphoethanolamine (n-C14:1) [periplasm] -> 2-Acyl-sn-glycero-3-phosphoethanolamine (n-C14:1) [cytosol]
   Genes: lplT [b2835]

23. 2-Acyl-sn-glycero-3-phosphoethanolamine (n-C16:0) transporter via facilitated diffusion (periplasm)
   2-Acyl-sn-glycero-3-phosphoethanolamine (n-C16:0) [periplasm] -> 2-Acyl-sn-glycero-3-phosphoethanolamine (n-C16:0) [cytosol]
   Genes: lplT [b2835]

24. 2-Acyl-sn-glycero-3-phosphoethanolamine (n-C16:1) transporter via facilitated diffusion (periplasm)
   2-Acyl-sn-glycero-3-phosphoethanolamine (n-C16:1) [periplasm] -> 2-Acyl-sn-glycero-3-phosphoethanolamine (n-C16:1) [cytosol]
   Genes: lplT [b2835]

25. 2-Acyl-sn-glycero-3-phosphoethanolamine (n-C18:0) transporter via facilitated diffusion (periplasm)
   2-Acyl-sn-glycero-3-phosphoethanolamine (n-C18:0) [periplasm] -> 2-Acyl-sn-glycero-3-phosphoethanolamine (n-C18:0) [cytosol]
   Genes: lplT [b2835]

26. 2-Acyl-sn-glycero-3-phosphoethanolamine (n-C18:1) transporter via facilitated diffusion (periplasm)
   2-Acyl-sn-glycero-3-phosphoethanolamine (n-C18:1) [periplasm] -> 2-Acyl-sn-glycero-3-phosphoethanolamine (n-C18:1) [cytosol]
   Genes: lplT [b2835]

27. 2-Acyl-sn-glycero-3-phosphoglycerol (n-C12:0) transporter via facilitated diffusion (periplasm)
   2-Acyl-sn-glycero-3-phosphoglycerol (n-C12:0) [periplasm] -> 2-Acyl-sn-glycero-3-phosphoglycerol (n-C12:0) [cytosol]
   Genes: lplT [b2835]

28. 2-Acyl-sn-glycero-3-phosphoglycerol (n-C14:0) transporter via facilitated diffusion (periplasm)
   2-Acyl-sn-glycero-3-phosphoglycerol (n-C14:0) [periplasm] -> 2-Acyl-sn-glycero-3-phosphoglycerol (n-C14:0) [cytosol]
   Genes: lplT [b2835]

29. 2-Acyl-sn-glycero-3-phosphoglycerol (n-C14:1) transporter via facilitated diffusion (periplasm)
   2-Acyl-sn-glycero-3-phosphoglycerol (n-C14:1) [periplasm] -> 2-Acyl-sn-glycero-3-phosphoglycerol (n-C14:1) [cytosol]
   Genes: lplT [b2835]

30. 2-Acyl-sn-glycero-3-phosphoglycerol (n-C16:0) transporter via facilitated diffusion (periplasm)
   2-Acyl-sn-glycero-3-phosphoglycerol (n-C16:0) [periplasm] -> 2-Acyl-sn-glycero-3-phosphoglycerol (n-C16:0) [cytosol]
   Genes: lplT [b2835]

31. 2-Acyl-sn-glycero-3-phosphoglycerol (n-C16:1) transporter via facilitated diffusion (periplasm)
   2-Acyl-sn-glycero-3-phosphoglycerol (n-C16:1) [periplasm] -> 2-Acyl-sn-glycero-3-phosphoglycerol (n-C16:1) [cytosol]
   Genes: lplT [b2835]

32. 2-Acyl-sn-glycero-3-phosphoglycerol (n-C18:0) transporter via facilitated diffusion (periplasm)
   2-Acyl-sn-glycero-3-phosphoglycerol (n-C18:0) [periplasm] -> 2-Acyl-sn-glycero-3-phosphoglycerol (n-C18:0) [cytosol]
   Genes: lplT [b2835]

33. 2-Acyl-sn-glycero-3-phosphoglycerol (n-C18:1) transporter via facilitated diffusion (periplasm)
   2-Acyl-sn-glycero-3-phosphoglycerol (n-C18:1) [periplasm] -> 2-Acyl-sn-glycero-3-phosphoglycerol (n-C18:1) [cytosol]
   Genes: lplT [b2835]

34. 2-Deoxy-D-glucose transport via PEP:Pyr PTS (periplasm)
   2 Deoxy D glucose [periplasm] + Phosphoenolpyruvate [cytosol] -> 2 Deoxy D glucose 6 phosphate [cytosol] + Pyruvate [cytosol]
   Genes: ptsH [b2415] and manX [b1817] and manZ [b1819] and ptsI [b2416] and manY [b1818]

35. Pyruvate reversible transport via proton symport (periplasm)
   H+ [periplasm] + Pyruvate [periplasm] <-> H+ [cytosol] + Pyruvate [cytosol]

36. 3-hydroxypropionate transport via proton symport (periplasm)
   3-Hydroxypropanoate [cytosol] + H+ [cytosol] -> 3-Hydroxypropanoate [periplasm] + H+ [periplasm]

37. P-aminobenzoyl glutamate:H+ symporter
   4-aminobenzoyl-glutamate [periplasm] + H+ [periplasm] <-> 4-aminobenzoyl-glutamate [cytosol] + H+ [cytosol]
   Genes: abgT [b1336]

38. 4-hydroxybenzoate transport out via antiporter
   4-Hydroxybenzoate [cytosol] + H+ [periplasm] -> 4-Hydroxybenzoate [periplasm] + H+ [cytosol]
   Genes: aaeB [b3240] and aaeA [b3241]

39. 5-Dehydro-D-gluconate transport via proton symport, reversible (periplasm)
   5-Dehydro-D-gluconate [periplasm] + H+ [periplasm] <-> 5-Dehydro-D-gluconate [cytosol] + H+ [cytosol]
   Genes: idnT [b4265]

40. 5-Methylthio-D-ribose transport via proton symport (periplasm)
   5-Methylthio-D-ribose [cytosol] + H+ [cytosol] -> 5-Methylthio-D-ribose [periplasm] + H+ [periplasm]

41. Acetoacetate transport via proton symport  (periplasm)
   Acetoacetate [periplasm] + H+ [periplasm] <-> Acetoacetate [cytosol] + H+ [cytosol]
   Genes: atoE [b2223]

42. Acetaldehyde reversible transport (periplasm)
   Acetaldehyde [periplasm] <-> Acetaldehyde [cytosol]
   Genes: none (spontaneous)

43. N-Acetyl-D-glucosamine transport via PEP:Pyr PTS  (periplasm)
   N-Acetyl-D-glucosamine [periplasm] + Phosphoenolpyruvate [cytosol] -> N-Acetyl-D-glucosamine 6-phosphate [cytosol] + Pyruvate [cytosol]
   Genes: (ptsI [b2416] and crr [b2417] and ptsH [b2415] and ptsG [b1101]) or (ptsH [b2415] and ptsI [b2416] and nagE [b0679])

44. N-acetyl-D-mannosamine transport via PTS  (periplasm)
   N-Acetyl-D-mannosamine [periplasm] + Phosphoenolpyruvate [cytosol] -> N-Acetyl-D-mannosamine 6-phosphate [cytosol] + Pyruvate [cytosol]
   Genes: ptsH [b2415] and manY [b1818] and ptsI [b2416] and manX [b1817] and manZ [b1819]

45. N-acetylmuramate transport via PEP:Pyr PTS (periplasm)
   N-Acetylmuramate [periplasm] + Phosphoenolpyruvate [cytosol] -> N-acetylmuramate 6-phosphate [cytosol] + Pyruvate [cytosol]
   Genes: crr [b2417] and ptsI [b2416] and ptsH [b2415] and murP [b2429]

46. N-acetylneuraminate proton symport (periplasm)
   N-Acetylneuraminate [periplasm] + H+ [periplasm] -> N-Acetylneuraminate [cytosol] + H+ [cytosol]
   Genes: nanT [b3224]

47. O-Acetyl-L-serine export via facilitated transport
   O-Acetyl-L-serine [cytosol] -> O-Acetyl-L-serine [periplasm]
   Genes: eamB [b2578] or eamA [b1533]

48. Acetate reversible transport via proton symport (periplasm)
   Acetate [periplasm] + H+ [periplasm] <-> Acetate [cytosol] + H+ [cytosol]
   Genes: satP [b0010]

49. Na+/Acetate symport (periplasm)
   Acetate [periplasm] + Sodium [periplasm] -> Acetate [cytosol] + Sodium [cytosol]
   Genes: actP [b4067]

50. Adenine transport via proton symport (reversible) (periplasm)
   Adenine [periplasm] + H+ [periplasm] <-> Adenine [cytosol] + H+ [cytosol]
   Genes: xanP [b3654] or adeP [b3714] or adeQ [b3664]

51. Adenosine transport in via proton symport (periplasm)
   Adenosine [periplasm] + H+ [periplasm] -> Adenosine [cytosol] + H+ [cytosol]
   Genes: nupG [b2964] or nupC [b2393]

52. Adenosine transport in via proton symport (periplasm)
   Adenosine [periplasm] + H+ [periplasm] <-> Adenosine [cytosol] + H+ [cytosol]
   Genes: xapB [b2406]

53. Adenosylcobalamin transport via ABC system (periplasm)
   Adenosylcobalamin [periplasm] + ATP [cytosol] + H2O [cytosol] -> Adenosylcobalamin [cytosol] + ADP [cytosol] + H+ [cytosol] + Phosphate [cytosol]
   Genes: btuD [b1709] and btuF [b0158] and btuC [b1711]

54. 2-oxoglutarate reversible transport via symport (periplasm)
   2-Oxoglutarate [periplasm] + H+ [periplasm] <-> 2-Oxoglutarate [cytosol] + H+ [cytosol]
   Genes: kgtP [b2587]

55. D-alanyl-D-alanine (DalaDala) transport via ABC system (periplasm)
   D-Alanyl-D-alanine [periplasm] + ATP [cytosol] + H2O [cytosol] -> ADP [cytosol] + D-Alanyl-D-alanine [cytosol] + H+ [cytosol] + Phosphate [cytosol]
   Genes: (dppA [b3544] and dppC [b3542] and dppB [b3543] and dppF [b3540] and dppD [b3541]) or (ddpA [b1487] and ddpB [b1486] and ddpF [b1483] and ddpC [b1485] and ddpD [b1484])

56. Allantoin transport in via proton symport (periplasm)
   Allantoin [periplasm] + H+ [periplasm] <-> Allantoin [cytosol] + H+ [cytosol]
   Genes: allW [b0511]

57. D-allose transport via ABC system (periplasm)
   D-Allose [periplasm] + ATP [cytosol] + H2O [cytosol] -> ADP [cytosol] + D-Allose [cytosol] + H+ [cytosol] + Phosphate [cytosol]
   Genes: alsA [b4087] and alsB [b4088] and alsC [b4086]

58. Aerobactin transport via ABC system (periplasm)
   Aerobactin [periplasm] + ATP [cytosol] + H2O [cytosol] -> ADP [cytosol] + Aerobactin [cytosol] + H+ [cytosol] + Phosphate [cytosol]
   Genes: fhuC [b0151] and fhuB [b0153] and fhuD [b0152]

59. Arbutin transport via PEP:Pyr PTS (periplasm)
   Arbutin [periplasm] + Phosphoenolpyruvate [cytosol] -> Arbutin 6-phosphate [cytosol] + Pyruvate [cytosol]
   Genes: (bglF [b3722] and ptsI [b2416] and ptsH [b2415]) or (ascF [b2715] and ptsI [b2416] and ptsH [b2415])

60. L-ascorbate transport via PEP:Pyr PTS (periplasm)
   L-Ascorbate [periplasm] + Phosphoenolpyruvate [cytosol] -> L-ascorbate-6-phosphate [cytosol] + Pyruvate [cytosol]
   Genes: ulaC [b4195] and ulaA [b4193] and ptsH [b2415] and ptsI [b2416] and ulaB [b4194]

61. L-asparagine reversible transport via proton symport (periplasm)
   L-Asparagine [periplasm] + H+ [periplasm] <-> L-Asparagine [cytosol] + H+ [cytosol]
   Genes: ansP [b1453]

62. Arsenite efflux via ATP hydrolysis (periplasm), EC 3.6.3.16
   Arsenite [cytosol] + ATP [cytosol] + H2O [cytosol] -> ADP [cytosol] + Arsenite [periplasm] + H+ [cytosol] + Phosphate [cytosol]
   Genes: arsB [b3502]

63. L-aspartate transport via ABC system (periplasm), EC 3.6.3.21
   L-Aspartate [periplasm] + ATP [cytosol] + H2O [cytosol] -> ADP [cytosol] + L-Aspartate [cytosol] + H+ [cytosol] + Phosphate [cytosol]
   Genes: gltJ [b0654] and gltL [b0652] and gltI [b0655] and gltK [b0653]

64. L-aspartate uptake via facillitated diffusion
   L-Aspartate [periplasm] <-> L-Aspartate [cytosol]
   Genes: dauA [b1206]

65. Succinate:aspartate antiporter (periplasm)
   L-Aspartate [periplasm] + Succinate [cytosol] <-> L-Aspartate [cytosol] + Succinate [periplasm]
   Genes: dcuA [b4138] or dcuB [b4123] or dcuC [b0621]

66. Succinate transport via diffusion in (periplasm)
   Succinate [periplasm] <-> Succinate [cytosol]
   Genes: dauA [b1206]

67. Citrate transport via succinate antiport (periplasm)
   Citrate [periplasm] + Succinate [cytosol] -> Citrate [cytosol] + Succinate [periplasm]
   Genes: citT [b0612]

68. Citrate transport out via proton antiport (periplasm)
   Citrate [cytosol] + H+ [periplasm] -> Citrate [periplasm] + H+ [cytosol]

69. Succinate transport via proton symport (2 H) (periplasm)
   2 H+ [periplasm] + Succinate [periplasm] -> 2 H+ [cytosol] + Succinate [cytosol]
   Genes: dctA [b3528] or satP [b0010]

70. Succinate:fumarate antiporter (periplasm)
   Fumarate [periplasm] + Succinate [cytosol] <-> Fumarate [cytosol] + Succinate [periplasm]
   Genes: dcuB [b4123] or dcuC [b0621] or dcuA [b4138]

71. Fumarate transport via diffusion in (periplasm)
   Fumarate [periplasm] <-> Fumarate [cytosol]
   Genes: dauA [b1206]

72. Succintate transport via proton symport (3 H) (periplasm)
   3 H+ [periplasm] + Succinate [periplasm] -> 3 H+ [cytosol] + Succinate [cytosol]
   Genes: dcuB [b4123] or dcuA [b4138]

73. Succinate:malate antiporter (periplasm)
   L-Malate [periplasm] + Succinate [cytosol] <-> L-Malate [cytosol] + Succinate [periplasm]
   Genes: dcuA [b4138] or dcuB [b4123] or dcuC [b0621]

74. L-malate transport out via proton antiport (periplasm)
   H+ [periplasm] + L-Malate [cytosol] -> H+ [cytosol] + L-Malate [periplasm]

75. Malate transport via proton symport (2 H) (periplasm)
   2 H+ [periplasm] + L-Malate [periplasm] -> 2 H+ [cytosol] + L-Malate [cytosol]
   Genes: dctA [b3528]

76. Malate transport via proton symport (3 H) (periplasm)
   3 H+ [periplasm] + L-Malate [periplasm] -> 3 H+ [cytosol] + L-Malate [cytosol]
   Genes: dcuB [b4123] or dcuA [b4138]

77. Succinate:D-tartrate antiporter (periplasm)
   Succinate [cytosol] + D-tartrate [periplasm] <-> Succinate [periplasm] + D-tartrate [cytosol]
   Genes: dcuB [b4123]

78. Tartrate/succinate antiporter (periplasm)
   Succinate [cytosol] + L-tartrate [periplasm] <-> Succinate [periplasm] + L-tartrate [cytosol]
   Genes: ttdT [b3063]

79. Aspartate transport via proton symport (2 H) (periplasm)
   L-Aspartate [periplasm] + 2 H+ [periplasm] -> L-Aspartate [cytosol] + 2 H+ [cytosol]
   Genes: dctA [b3528]

80. L-asparate transport via proton symport (3 H) (periplasm)
   L-Aspartate [periplasm] + 3 H+ [periplasm] -> L-Aspartate [cytosol] + 3 H+ [cytosol]
   Genes: dcuA [b4138] or dcuB [b4123]

81. L-aspartate transport in via proton symport (periplasm)
   L-Aspartate [periplasm] + H+ [periplasm] -> L-Aspartate [cytosol] + H+ [cytosol]
   Genes: gltP [b4077]

82. Beta-alanine transport in via proton symport (periplasm)
   Beta-Alanine [periplasm] + H+ [periplasm] -> Beta-Alanine [cytosol] + H+ [cytosol]
   Genes: cycA [b4208]

83. Biotin transport via proton symport (periplasm)
   Biotin [periplasm] + H+ [periplasm] -> Biotin [cytosol] + H+ [cytosol]

84. Butanesulfonate transport via ABC system (periplasm)
   ATP [cytosol] + Butanesulfonate [periplasm] + H2O [cytosol] -> ADP [cytosol] + Butanesulfonate [cytosol] + H+ [cytosol] + Phosphate [cytosol]
   Genes: (ssuC [b0934] and ssuB [b0933] and ssuA [b0936]) or (tauB [b0366] and tauA [b0365] and tauC [b0367])

85. Butyrate transport via proton symport, reversible (periplasm)
   Butyrate (n-C4:0) [periplasm] + H+ [periplasm] <-> Butyrate (n-C4:0) [cytosol] + H+ [cytosol]
   Genes: atoE [b2223]

86. Cobinamide transport via ABC system (uptake, periplasm), EC 3.6.3.33
   ATP [cytosol] + Cobinamide [periplasm] + H2O [cytosol] -> ADP [cytosol] + Cobinamide [cytosol] + H+ [cytosol] + Phosphate [cytosol]
   Genes: btuC [b1711] and btuF [b0158] and btuD [b1709]

87. Cob(1)alamin transport via ABC system (periplasm), EC 3.6.3.33
   ATP [cytosol] + Cob(I)alamin [periplasm] + H2O [cytosol] -> ADP [cytosol] + Cob(I)alamin [cytosol] + H+ [cytosol] + Phosphate [cytosol]
   Genes: btuD [b1709] and btuF [b0158] and btuC [b1711]

88. Cellobiose transport via PEPPyr PTS
   Cellobiose [extracellular space] + Phosphoenolpyruvate [cytosol] -> 6-Phospho-beta-D-glucosyl-(1,4)-D-glucose [cytosol] + Pyruvate [cytosol]
   Genes: (ascF [b2715] and ptsI [b2416] and ptsH [b2415]) or (ptsI [b2416] and chbB [b1738] and chbC [b1737] and chbA [b1736] and ptsH [b2415])

89. L-Cysteinylglycine (Cys-Gly) transport via ABC system (periplasm)
   ATP [cytosol] + Cys Gly [periplasm] + H2O [cytosol] -> ADP [cytosol] + Cys Gly [cytosol] + H+ [cytosol] + Phosphate [cytosol]
   Genes: dppA [b3544] and dppC [b3542] and dppB [b3543] and dppF [b3540] and dppD [b3541]

90. Methane Transport(periplasm)
   Methane [cytosol] -> Methane [periplasm]

91. Cholate transport via proton antiport
   Cholate c [cytosol] + H+ [periplasm] -> Cholate c [periplasm] + H+ [cytosol]
   Genes: mdtM [b4337]

92. Chitobiose transport via PEP:Pyr PTS (periplasm)
   N,N'-diacetylchitobiose [periplasm] + Phosphoenolpyruvate [cytosol] -> Diacetylchitobiose-6-phosphate [cytosol] + Pyruvate [cytosol]
   Genes: chbB [b1738] and chbC [b1737] and chbA [b1736] and ptsH [b2415] and ptsI [b2416]

93. CO2 transporter via diffusion (periplasm)
   CO2 [periplasm] <-> CO2 [cytosol]
   Genes: none (spontaneous)

94. Coprogen transport via ABC system (periplasm)
   ATP [cytosol] + Coprogen [periplasm] + H2O [cytosol] -> ADP [cytosol] + Coprogen [cytosol] + H+ [cytosol] + Phosphate [cytosol]
   Genes: fhuC [b0151] and fhuB [b0153] and fhuD [b0152]

95. L-carnitine transport via ABC system (periplasm)
   ATP [cytosol] + L-Carnitine [periplasm] + H2O [cytosol] -> ADP [cytosol] + L-Carnitine [cytosol] + H+ [cytosol] + Phosphate [cytosol]
   Genes: proX [b2679] and proV [b2677] and proW [b2678]

96. L-carnitine outward transport (H+ antiport)
   L-Carnitine [periplasm] + H+ [periplasm] <-> L-Carnitine [cytosol] + H+ [cytosol]
   Genes: proP [b4111]

97. Carnitine/butyrobetaine antiporter (periplasm)
   L-Carnitine [periplasm] + Gamma-butyrobetaine [cytosol] -> L-Carnitine [cytosol] + Gamma-butyrobetaine [periplasm]
   Genes: caiT [b0040]

98. Cytosine transport in via proton symport (periplasm)
   Cytosine [periplasm] + H+ [periplasm] -> Cytosine [cytosol] + H+ [cytosol]
   Genes: codB [b0336]

99. Crotonobetaine transport via ABC system (periplasm)
   ATP [cytosol] + Crotonobetaine [periplasm] + H2O [cytosol] -> ADP [cytosol] + Crotonobetaine [cytosol] + H+ [cytosol] + Phosphate [cytosol]
   Genes: proW [b2678] and proV [b2677] and proX [b2679]

100. Cronobetaine outward transport (H+ antiport)
   Crotonobetaine [periplasm] + H+ [periplasm] <-> Crotonobetaine [cytosol] + H+ [cytosol]
   Genes: proP [b4111]

101. Copper transport out via permease (no H+)
   Cu+ [cytosol] -> Cu+ [periplasm]
   Genes: mscL [b3291] or mscK [b0465] or ynaI [b1330] or ybdG [b0577] or mscM [b4159] or mscS [b2924] or ybiO [b0808]

102. Cyanate transport via proton symport (periplasm)
   Cyanate [periplasm] + H+ [periplasm] -> Cyanate [cytosol] + H+ [cytosol]
   Genes: cynX [b0341]

103. D-cysteine uptake via ABC system (periplasm)
   ATP [cytosol] + D-Cysteine [periplasm] + H2O [cytosol] -> ADP [cytosol] + D-Cysteine [cytosol] + H+ [cytosol] + Phosphate [cytosol]

104. Cystine efflux transport
   L Cystine [cytosol] -> L Cystine [periplasm]
   Genes: yijE [b3943]

105. Cytidine transport in via proton symport (periplasm)
   Cytidine [periplasm] + H+ [periplasm] -> Cytidine [cytosol] + H+ [cytosol]
   Genes: nupC [b2393] or nupG [b2964]

106. Cytidine transport in via proton symport (periplasm)
   Cytidine [periplasm] + H+ [periplasm] <-> Cytidine [cytosol] + H+ [cytosol]
   Genes: xapB [b2406]

107. Deoxyadenosine transport in via proton symport (periplasm)
   Deoxyadenosine [periplasm] + H+ [periplasm] -> Deoxyadenosine [cytosol] + H+ [cytosol]
   Genes: nupC [b2393] or nupG [b2964]

108. D-alanine transport in via proton symport (periplasm)
   D-Alanine [periplasm] + H+ [periplasm] -> D-Alanine [cytosol] + H+ [cytosol]
   Genes: cycA [b4208]

109. M-diaminopimelic acid ABC transport (periplasm)
   Meso-2,6-Diaminoheptanedioate [periplasm] + ATP [cytosol] + H2O [cytosol] -> Meso-2,6-Diaminoheptanedioate [cytosol] + ADP [cytosol] + H+ [cytosol] + Phosphate [cytosol]

110. Deoxycytidine transport in via proton symport (periplasm)
   Deoxycytidine [periplasm] + H+ [periplasm] -> Deoxycytidine [cytosol] + H+ [cytosol]
   Genes: nupC [b2393] or nupG [b2964]

111. 2-dehydro-3-deoxy-D-gluconate transport via proton symport, reversible (periplasm)
   2-Dehydro-3-deoxy-D-gluconate [periplasm] + H+ [periplasm] <-> 2-Dehydro-3-deoxy-D-gluconate [cytosol] + H+ [cytosol]
   Genes: kdgT [b3909]

112. Deoxyguanosine transport in via proton symport (periplasm)
   Deoxyguanosine [periplasm] + H+ [periplasm] -> Deoxyguanosine [cytosol] + H+ [cytosol]
   Genes: nupG [b2964]

113. Dihydroxyacetone transport via facilitated diffusion (periplasm)
   Dihydroxyacetone [periplasm] <-> Dihydroxyacetone [cytosol]

114. 2,3-dihydroxypropane 1-sulfonate transporter
   2,3-Dihydroxypropane-1-sulfonate [cytosol] -> 2,3-Dihydroxypropane-1-sulfonate [periplasm]
   Genes: yihP [b3877]

115. Deoxyinosine transport in via proton symport (periplasm)
   Deoxyinosine [periplasm] + H+ [periplasm] -> Deoxyinosine [cytosol] + H+ [cytosol]
   Genes: nupG [b2964]

116. Dimethyl sulfoxide transport via diffusion (periplasm)
   Dimethyl sulfoxide [periplasm] <-> Dimethyl sulfoxide [cytosol]
   Genes: none (spontaneous)

117. D-serine transport in via proton symport (periplasm)
   H+ [periplasm] + D-Serine [periplasm] -> H+ [cytosol] + D-Serine [cytosol]
   Genes: cycA [b4208]

118. Deoxyuridine transport in via proton symport (periplasm)
   Deoxyuridine [periplasm] + H+ [periplasm] -> Deoxyuridine [cytosol] + H+ [cytosol]
   Genes: nupC [b2393] or nupG [b2964]

119. D-xylonate reversible tranposrt (periplasm)
   D-Xylonate [periplasm] <-> D-Xylonate [cytosol]

120. D-lactate transport via proton symport (periplasm)
   H+ [periplasm] + D-Lactate [periplasm] <-> H+ [cytosol] + D-Lactate [cytosol]
   Genes: lldP [b3603] or glcA [b2975]

121. Ethanolamine transport in via proton symport
   Ethanolamine [periplasm] + H+ [periplasm] -> Ethanolamine [cytosol] + H+ [cytosol]

122. Ethanesulfonate transport via ABC system (periplasm)
   ATP [cytosol] + Ethanesulfonate [periplasm] + H2O [cytosol] -> ADP [cytosol] + Ethanesulfonate [cytosol] + H+ [cytosol] + Phosphate [cytosol]
   Genes: ssuC [b0934] and ssuB [b0933] and ssuA [b0936]

123. Ethanol reversible transport via diffusion (periplasm)
   Ethanol [periplasm] <-> Ethanol [cytosol]
   Genes: none (spontaneous)

124. Fructose-6-phosphate transport via phosphate antiport (periplasm)
   D-Fructose 6-phosphate [periplasm] + 2 Phosphate [cytosol] -> D-Fructose 6-phosphate [cytosol] + 2 Phosphate [periplasm]
   Genes: uhpT [b3666]

125. FAD transporter, periplasm
   FAD [cytosol] -> FAD [periplasm]
   Genes: yeeO [b1985]

126. Formaldehyde transport via diffusion (periplasm)
   Formaldehyde [periplasm] <-> Formaldehyde [cytosol]
   Genes: none (spontaneous)

127. Enterochelin transport (secretion)
   Enterochelin [cytosol] + H+ [periplasm] -> Enterochelin [periplasm] + H+ [cytosol]
   Genes: entS [b0591]

128. FMN transporter, periplasm
   FMN [cytosol] -> FMN [periplasm]
   Genes: yeeO [b1985]

129. Fructoselysine transport via proton symport (periplasm)
   Fructoselysine [periplasm] + H+ [periplasm] -> Fructoselysine [cytosol] + H+ [cytosol]
   Genes: frlA [b3370]

Subsystem: Transport, Inner Membrane